Cardiolipin Biosynthesis CL(18:2(9Z,12Z)/18:0/20:5(5Z,8Z,11Z,14Z,17Z)/22:5(4Z,7Z,10Z,13Z,16Z)) (PW300742)

Organism: Mus musculus
Category: Metabolic
Propagated by homology from PW219034

Summary:
Cardiolipin (CL) is an important component of the inner mitochondrial membrane where it constitutes about 20% of the total lipid composition. It is essential for the optimal function of numerous enzymes that are involved in mitochondrial energy metabolism (Wikipedia). Cardiolipin biosynthesis occurs mainly in the mitochondria, but there also exists an alternative synthesis route for CDP-diacylglycerol that takes place in the endoplasmic reticulum. This second route may supplement this pathway. All membrane-localized enzymes are coloured dark green in the image. First, dihydroxyacetone phosphate (or glycerone phosphate) from glycolysis is used by the cytosolic enzyme glycerol-3-phosphate dehydrogenase [NAD(+)] to synthesize sn-glycerol 3-phosphate. Second, the mitochondrial outer membrane enzyme glycerol-3-phosphate acyltransferase esterifies an acyl-group to the sn-1 position of sn-glycerol 3-phosphate to form 1-acyl-sn-glycerol 3-phosphate (lysophosphatidic acid or LPA). Third, the enzyme 1-acyl-sn-glycerol-3-phosphate acyltransferase converts LPA into phosphatidic acid (PA or 1,2-diacyl-sn-glycerol 3-phosphate) by esterifying an acyl-group to the sn-2 position of the glycerol backbone. PA is then transferred to the inner mitochondrial membrane to continue cardiolipin synthesis. Fourth, magnesium-dependent phosphatidate cytidylyltransferase catalyzes the conversion of PA into CDP-diacylglycerol. Fifth, CDP-diacylglycerol--glycerol-3-phosphate 3-phosphatidyltransferase synthesizes phosphatidylglycerophosphate (PGP). Sixth, phosphatidylglycerophosphatase and protein-tyrosine phosphatase dephosphorylates PGP to form phosphatidylglycerol (PG). Last, cardiolipin synthase catalyzes the synthesis of cardiolipin by transferring a phosphatidyl group from a second CDP-diacylglycerol to PG. It requires a divalent metal cation cofactor.

Reactions among these elements:
1. Dihydroxyacetone phosphate + NADH => Glycerol 3-phosphate + NAD; catalysed by Glycerol-3-phosphate dehydrogenase [NAD(+)], cytoplasmic (Gpd1)
2. Linoleoyl-CoA + Glycerol 3-phosphate => Coenzyme A + LysoPA(18:2(9Z,12Z)/0:0); catalysed by Glycerol-3-phosphate acyltransferase (Gpam), glycerol-3-phosphate acyltransferase
3. LysoPA(18:2(9Z,12Z)/0:0) + Stearoyl-CoA => PA(18:2(9Z,12Z)/18:0) + Coenzyme A; catalysed by 1-Acyl-sn-glycerol-3-phosphate acyltransferase epsilon (Agpat5)
4. Cytidine triphosphate + PA(18:2(9Z,12Z)/18:0) => Pyrophosphate + CDP-DG(18:2(9Z,12Z)/18:0); catalysed by Phosphatidate cytidylyltransferase 2 (Cds2)
5. CDP-DG(18:2(9Z,12Z)/18:0) + Glycerol 3-phosphate => PGP(18:2(9Z,12Z)/18:0) + Cytidine monophosphate; catalysed by CDP-diacylglycerol--glycerol-3-phosphate 3-phosphatidyltransferase, mitochondrial (Pgs1)

Proteins:
Glycerol-3-phosphate dehydrogenase [NAD(+)], cytoplasmic (Gpd1, P13707); Glycerol-3-phosphate dehydrogenase [NAD(+)], cytoplasmic (Gpd1, Q5DTS5); 1-Acyl-sn-glycerol-3-phosphate acyltransferase epsilon (Agpat5, Q9D1E8); 1-acyl-sn-glycerol-3-phosphate acyltransferase epsilon (Agpat5, Q8CGN6); Phosphatidate cytidylyltransferase 2 (Cds2, Q99L43); Phosphatidate cytidylyltransferase 2 (Cds2, Q6NSU1); CDP-diacylglycerol--glycerol-3-phosphate 3-phosphatidyltransferase, mitochondrial (Pgs1, Q8BHF7); CDP-diacylglycerol--glycerol-3-phosphate 3-phosphatidyltransferase, mitochondrial (Pgs1, Q8R4R7); Phosphatidylglycerophosphatase and protein-tyrosine phosphatase 1 (Ptpmt1, Q66GT5); Phosphatidylglycerophosphatase and protein-tyrosine phosphatase 1 (Ptpmt1, Q9D622); Glycerol-3-phosphate acyltransferase

Genes in the diagram:
Gpam

Metabolites:
CDP-DG(18:2(9Z,12Z)/18:0); Coenzyme A; Cytidine monophosphate; Cytidine triphosphate; Dihydroxyacetone phosphate; Glycerol 3-phosphate; Hydrogen Ion; Linoleoyl-CoA; LysoPA(18:2(9Z,12Z)/0:0); NAD; NADH; PA(18:2(9Z,12Z)/18:0); PG(16:0/16:0); PGP(18:2(9Z,12Z)/18:0); Phosphate; Pyrophosphate; Stearoyl-CoA; Water